Pathway: Microbial metabolism in diverse environments - Erigeron canadensis (horseweed) (part 1 of 2)
KEGG pathway ecad01120
Organism: Erigeron canadensis (horseweed) (Eukaryotes > Plants > Eudicots > Daisy family)
The steps and any description are KEGG's general ones. This genome's genes are matched to them by orthology.
Class: Pathway map

Reductive pentose phosphate cycle (Calvin cycle) (module M00165, complete in this genome)
1. CO2 + D-Ribulose 1,5-bisphosphate <=> 3-Phospho-D-glycerate. D-Ribulose 1,5-bisphosphate + CO2 + H2O <=> 2 3-Phospho-D-glycerate (R00024, EC 4.1.1.39). Catalysed by ribulose-bisphosphate carboxylase large chain: 122584317, 122584364, rbcL (54108549); ribulose-bisphosphate carboxylase small chain: 122588819, 122595071, 122604550, 122605012.
2. 3-Phospho-D-glycerate <=> 3-Phospho-D-glyceroyl phosphate. ATP + 3-Phospho-D-glycerate <=> ADP + 3-Phospho-D-glyceroyl phosphate (R01512, EC 2.7.2.3). Catalysed by phosphoglycerate kinase: 122592818, 122602333, 122603808.
3. 3-Phospho-D-glyceroyl phosphate <=> D-Glyceraldehyde 3-phosphate. D-Glyceraldehyde 3-phosphate + Orthophosphate + NAD+ <=> 3-Phospho-D-glyceroyl phosphate + NADH + H+ (R01061, EC 1.2.1.12). Catalysed by glyceraldehyde 3-phosphate dehydrogenase (phosphorylating): 122588717, 122592467, 122592468, 122594892, 122609852, 122609956, 122610008. Alternatively: D-Glyceraldehyde 3-phosphate + Orthophosphate + NADP+ <=> 3-Phospho-D-glyceroyl phosphate + NADPH + H+ (R01063, EC 1.2.1.13). Catalysed by glyceraldehyde-3-phosphate dehydrogenase (NADP+) (phosphorylating): 122590218, 122596564.
4. D-Glyceraldehyde 3-phosphate <=> Glycerone phosphate (R01015, EC 5.3.1.1). Catalysed by triosephosphate isomerase (TIM): 122585442, 122603297, 122608247.
5. D-Glyceraldehyde 3-phosphate + Glycerone phosphate <=> D-Fructose 1,6-bisphosphate. D-Fructose 1,6-bisphosphate <=> Glycerone phosphate + D-Glyceraldehyde 3-phosphate (R01068, EC 4.1.2.13). Catalysed by fructose-bisphosphate aldolase, class I: 122578126, 122581093, 122591044, 122595520, 122603798, 122604060.
6. D-Fructose 1,6-bisphosphate <=> D-Fructose 6-phosphate. D-Fructose 1,6-bisphosphate + H2O <=> D-Fructose 6-phosphate + Orthophosphate (R00762, EC 3.1.3.11). Catalysed by fructose-1,6-bisphosphatase I: 122582064, 122590946, 122600864, 122611349.
7. D-Fructose 6-phosphate + D-Glyceraldehyde 3-phosphate <=> D-Erythrose 4-phosphate + D-Xylulose 5-phosphate (R01067, EC 2.2.1.1). Catalysed by transketolase: 122579941, 122593721.
8. D-Erythrose 4-phosphate + Glycerone phosphate <=> Sedoheptulose 1,7-bisphosphate. Sedoheptulose 1,7-bisphosphate <=> Glycerone phosphate + D-Erythrose 4-phosphate (R01829, EC 4.1.2.13). Catalysed by fructose-bisphosphate aldolase, class I: 122578126, 122581093, 122591044, 122595520, 122603798, 122604060.
9. From the product of step 7: D-Erythrose 4-phosphate + D-Fructose 6-phosphate <=> Sedoheptulose 7-phosphate + D-Glyceraldehyde 3-phosphate. Sedoheptulose 7-phosphate + D-Glyceraldehyde 3-phosphate <=> D-Erythrose 4-phosphate + D-Fructose 6-phosphate (R08575, EC 2.2.1.2). Catalysed by transaldolase: 122599363, 122609962.
10. From the product of step 8: Sedoheptulose 1,7-bisphosphate <=> Sedoheptulose 7-phosphate. Sedoheptulose 1,7-bisphosphate + H2O <=> Sedoheptulose 7-phosphate + Orthophosphate (R01845, EC 3.1.3.37). Catalysed by sedoheptulose-bisphosphatase: 122603114.
11. Sedoheptulose 7-phosphate + D-Glyceraldehyde 3-phosphate <=> D-Ribose 5-phosphate + D-Xylulose 5-phosphate (R01641, EC 2.2.1.1). Catalysed by transketolase: 122579941, 122593721.
12. D-Ribose 5-phosphate <=> D-Ribulose 5-phosphate (R01056, EC 5.3.1.6). Catalysed by ribose 5-phosphate isomerase A: 122585378, 122586676, 122599862, 122608351.
13. From the product of step 11: D-Xylulose 5-phosphate <=> D-Ribulose 5-phosphate. D-Ribulose 5-phosphate <=> D-Xylulose 5-phosphate (R01529, EC 5.1.3.1). Catalysed by ribulose-phosphate 3-epimerase: 122578416, 122587111, 122607248.
14. D-Ribulose 5-phosphate <=> D-Ribulose 1,5-bisphosphate. ATP + D-Ribulose 5-phosphate <=> ADP + D-Ribulose 1,5-bisphosphate (R01523, EC 2.7.1.19). Catalysed by phosphoribulokinase: 122598171, 122599284.

Pentose phosphate pathway (Pentose phosphate cycle) (module M00004, complete in this genome)
1. beta-D-Glucose 6-phosphate <=> D-Glucono-1,5-lactone 6-phosphate. beta-D-Glucose 6-phosphate + NADP+ <=> D-Glucono-1,5-lactone 6-phosphate + NADPH + H+ (R02736, EC 1.1.1.363, 1.1.1.49). Catalysed by glucose-6-phosphate 1-dehydrogenase: 122586561, 122588463, 122592288, 122609884. Alternatively: beta-D-Glucose 6-phosphate + NAD+ <=> D-Glucono-1,5-lactone 6-phosphate + NADH + H+ (R10907, EC 1.1.1.363). Catalysed by glucose-6-phosphate 1-dehydrogenase: 122586561, 122588463, 122592288, 122609884.
2. D-Glucono-1,5-lactone 6-phosphate <=> 6-Phospho-D-gluconate. D-Glucono-1,5-lactone 6-phosphate + H2O <=> 6-Phospho-D-gluconate (R02035, EC 3.1.1.31). Catalysed by 6-phosphogluconolactonase: 122581609, 122595867, 122600081, 122602924.
3. 6-Phospho-D-gluconate <=> D-Ribulose 5-phosphate. 6-Phospho-D-gluconate + NADP+ <=> D-Ribulose 5-phosphate + CO2 + NADPH + H+ (R01528, EC 1.1.1.44). Catalysed by 6-phosphogluconate dehydrogenase: 122603122, 122610522. Alternatively: 6-Phospho-D-gluconate + NAD+ <=> D-Ribulose 5-phosphate + CO2 + NADH + H+ (R10221, EC 1.1.1.343). Catalysed by 6-phosphogluconate dehydrogenase: 122603122, 122610522.
4. D-Ribulose 5-phosphate <=> D-Xylulose 5-phosphate. Reaction R01529 (122578416, 122587111, 122607248), as in step 13 of module M00165.
5. From the product of step 3: D-Ribulose 5-phosphate <=> D-Ribose 5-phosphate. Reaction R01056 (122585378, 122586676, 122599862, 122608351), as in step 12 of module M00165.
6. D-Ribose 5-phosphate + D-Xylulose 5-phosphate <=> Sedoheptulose 7-phosphate + D-Glyceraldehyde 3-phosphate. Reaction R01641 (122579941, 122593721), as in step 11 of module M00165.
7. Sedoheptulose 7-phosphate + D-Glyceraldehyde 3-phosphate <=> D-Erythrose 4-phosphate + D-Fructose 6-phosphate. Reaction R08575 (122599363, 122609962), as in step 9 of module M00165.
8. D-Erythrose 4-phosphate + D-Xylulose 5-phosphate <=> D-Fructose 6-phosphate + D-Glyceraldehyde 3-phosphate. Reaction R01067 (122579941, 122593721), as in step 7 of module M00165.
9. D-Fructose 6-phosphate <=> alpha-D-Glucose 6-phosphate. alpha-D-Glucose 6-phosphate <=> D-Fructose 6-phosphate (R13199, EC 5.3.1.9). Catalysed by glucose-6-phosphate isomerase: 122586708, 122586990.
10. alpha-D-Glucose 6-phosphate <=> beta-D-Glucose 6-phosphate (R02739, EC 5.1.3.15, 5.3.1.9). Catalysed by glucose-6-phosphate 1-epimerase: 122578202, 122578451, 122587005, 122590671, 122591271, 122592749, 122593669, 122593810, 122594157, 122594815, 122595676, 122599126; glucose-6-phosphate isomerase: 122586708, 122586990.

C4-dicarboxylic acid cycle, NAD - malic enzyme type (module M00171, complete in this genome)
1. Phosphoenolpyruvate <=> Oxaloacetate. Orthophosphate + Oxaloacetate <=> H2O + Phosphoenolpyruvate + CO2 (R00345, EC 4.1.1.31). Catalysed by phosphoenolpyruvate carboxylase: 122592649, 122596052, 122598452, 122600164, 122600661.
2. Oxaloacetate <=> L-Aspartate. L-Aspartate + 2-Oxoglutarate <=> Oxaloacetate + L-Glutamate (R00355, EC 2.6.1.1). Catalysed by aspartate aminotransferase, cytoplasmic: 122578409, 122595732; aspartate aminotransferase, mitochondrial: 122595458.
3. L-Aspartate <=> Oxaloacetate. Reaction R00355 (122578409, 122595732, 122595458), as in step 2 of module M00171.
4. Oxaloacetate <=> (S)-Malate. (S)-Malate + NAD+ <=> Oxaloacetate + NADH + H+ (R00342, EC 1.1.1.37). Catalysed by malate dehydrogenase: 122597992, 122600426; malate dehydrogenase: 122579908, 122586743, 122595213, 122599168, 122600536, 122607443.
5. (S)-Malate <=> Pyruvate. (S)-Malate + NAD+ <=> Pyruvate + CO2 + NADH + H+ (R00214, EC 1.1.1.39). Catalysed by malate dehydrogenase (decarboxylating): 122581759, 122593445, 122593711, 122599291.
6. Pyruvate <=> L-Alanine. L-Alanine + 2-Oxoglutarate <=> Pyruvate + L-Glutamate (R00258, EC 2.6.1.2). Catalysed by alanine transaminase: 122589396, 122595183; glutamate--glyoxylate aminotransferase: 122595142, 122598267.
7. L-Alanine <=> Pyruvate. Reaction R00258 (122589396, 122595183, 122595142, 122598267), as in step 6 of module M00171.
8. Pyruvate <=> Phosphoenolpyruvate. ATP + Pyruvate + Orthophosphate <=> AMP + Phosphoenolpyruvate + Diphosphate (R00206, EC 2.7.9.1). Catalysed by pyruvate, orthophosphate dikinase: 122599160.

C4-dicarboxylic acid cycle, NADP - malic enzyme type (module M00172, complete in this genome)
1. Phosphoenolpyruvate <=> Oxaloacetate. Reaction R00345 (122592649, 122596052, 122598452, 122600164, 122600661), as in step 1 of module M00171.
2. Oxaloacetate <=> (S)-Malate. (S)-Malate + NADP+ <=> Oxaloacetate + NADPH + H+ (R00343, EC 1.1.1.82). Catalysed by malate dehydrogenase (NADP+): 122600620.
3. (S)-Malate <=> Pyruvate + CO2. (S)-Malate + NADP+ <=> Pyruvate + CO2 + NADPH + H+ (R00216, EC 1.1.1.40). Catalysed by malate dehydrogenase (oxaloacetate-decarboxylating)(NADP+): 122591053, 122607658, 122608653, 122611056.
4. Pyruvate <=> Phosphoenolpyruvate. Reaction R00206 (122599160), as in step 8 of module M00171.

Assimilatory nitrate reduction, nitrate => ammonia (module M00531, complete in this genome)
1. Nitrate <=> Nitrite. Nitrite + NAD+ + H2O <=> Nitrate + NADH + H+ (R00794, EC 1.7.1.1, 1.7.1.2). Catalysed by nitrate reductase (NAD(P)H): 122588863. Alternatively: Nitrite + NADP+ + H2O <=> Nitrate + NADPH + H+ (R00796, EC 1.7.1.2, 1.7.1.3). Catalysed by nitrate reductase (NAD(P)H): 122588863.
2. Nitrite <=> Ammonia. Ammonia + 2 H2O + 6 Oxidized ferredoxin <=> Nitrite + 6 Reduced ferredoxin + 6 H+ (R00790, EC 1.7.7.1). Catalysed by ferredoxin-nitrite reductase: 122590932.

Further reactions
* Acetyl-CoA <=> Malonyl-CoA. ATP + Acetyl-CoA + HCO3- <=> ADP + Orthophosphate + Malonyl-CoA (R00742, EC 6.4.1.2). Catalysed by acetyl-CoA carboxylase, biotin carboxylase subunit: 122595067; acetyl-CoA carboxylase carboxyl transferase subunit alpha: 122607477; acetyl-CoA carboxylase carboxyl transferase subunit beta: 122584315, 122584362, 122594557, accD (54108550); acetyl-CoA carboxylase biotin carboxyl carrier protein: 122587042, 122607369; acetyl-CoA carboxylase / biotin carboxylase 1: 122586952, 122591066.
* 3-Hydroxypropionyl-CoA <=> Propenoyl-CoA. 3-Hydroxypropionyl-CoA <=> Propenoyl-CoA + H2O (R03045, EC 4.2.1.17). Catalysed by enoyl-CoA hydratase: 122587354.
* Succinate <=> Fumarate. Quinone + Succinate <=> Hydroquinone + Fumarate (R02164, EC 1.3.5.1). Catalysed by succinate dehydrogenase (ubiquinone) flavoprotein subunit: 122586810; succinate dehydrogenase (ubiquinone) iron-sulfur subunit: 122580063, 122589138, 122598252; succinate dehydrogenase (ubiquinone) cytochrome b560 subunit: 122607899; succinate dehydrogenase (ubiquinone) subunit 4: 122583901.
* Fumarate <=> (S)-Malate. (S)-Malate <=> Fumarate + H2O (R01082, EC 4.2.1.2). Catalysed by fumarate hydratase, class II: 122590959.
* Succinate semialdehyde <=> 4-Hydroxybutanoic acid. 4-Hydroxybutanoic acid + NADP+ <=> Succinate semialdehyde + H+ + NADPH (R09281, EC 1.1.1.-). Catalysed by glyoxylate/succinic semialdehyde reductase: 122581340, 122581341, 122595760.
* Crotonoyl-CoA <=> (S)-3-Hydroxybutanoyl-CoA. (S)-3-Hydroxybutanoyl-CoA <=> Crotonoyl-CoA + H2O (R03026, EC 4.2.1.17). Catalysed by enoyl-CoA hydratase: 122587354.
* Acetoacetyl-CoA <=> Acetyl-CoA. 2 Acetyl-CoA <=> CoA + Acetoacetyl-CoA (R00238, EC 2.3.1.9). Catalysed by acetyl-CoA C-acetyltransferase: 122584190, 122590516, 122595106.
* 2-Oxoglutarate <=> Isocitrate. Isocitrate + NADP+ <=> 2-Oxoglutarate + CO2 + NADPH + H+ (R00267, EC 1.1.1.42). Catalysed by isocitrate dehydrogenase: 122590316, 122602738.
* Isocitrate <=> cis-Aconitate. Isocitrate <=> cis-Aconitate + H2O (R01900, EC 4.2.1.3). Catalysed by aconitate hydratase: 122592625, 122599081, 122602001.
* cis-Aconitate <=> Citrate. Citrate <=> cis-Aconitate + H2O (R01325, EC 4.2.1.3). Catalysed by aconitate hydratase: 122592625, 122599081, 122602001.
* Citrate <=> Acetyl-CoA. ATP + Citrate + CoA <=> ADP + Orthophosphate + Acetyl-CoA + Oxaloacetate (R00352, EC 2.3.3.8). Catalysed by ATP citrate (pro-S)-lyase: 122578169, 122578313, 122581282, 122596320, 122599709.
* Oxaloacetate + Acetyl-CoA <=> Citrate. Citrate + CoA <=> Acetyl-CoA + H2O + Oxaloacetate (R00351, EC 2.3.3.1). Catalysed by citrate synthase: 122581292, 122595109, 122609270.
* Isocitrate <=> Oxalosuccinate. Isocitrate + NADP+ <=> Oxalosuccinate + NADPH + H+ (R01899, EC 1.1.1.42). Catalysed by isocitrate dehydrogenase: 122590316, 122602738.
* Oxalosuccinate <=> 2-Oxoglutarate. Oxalosuccinate <=> 2-Oxoglutarate + CO2 (R00268, EC 1.1.1.42). Catalysed by isocitrate dehydrogenase: 122590316, 122602738.
* 2-Oxoglutarate <=> L-Glutamate. L-Glutamate + NADP+ + H2O <=> 2-Oxoglutarate + Ammonia + NADPH + H+ (R00248, EC 1.4.1.3, 1.4.1.4). Catalysed by glutamate dehydrogenase (NAD(P)+): 122584765, 122585055, 122602850; glutamate dehydrogenase (NADP+): 122587334.
* Delta1-Piperideine-2-carboxylate <=> L-Pipecolate. L-Pipecolate + NADP+ <=> Delta1-Piperideine-2-carboxylate + NADPH + H+ (R02203, EC 1.5.1.1). Catalysed by 1-piperideine-2-carboxylate/1-pyrroline-2-carboxylate reductase [NAD(P)H]: 122603994.
* 2-Oxoadipate <=> (R)-2-Hydroxyglutarate. 2-Oxoadipate + Oxygen <=> (R)-2-Hydroxyglutarate + CO2 (R13011, EC 1.13.11.93). Catalysed by 2-oxoadipate dioxygenase/decarboxylase: 122591345.
* Glycine <=> L-Serine. 5,10-Methylenetetrahydrofolate + Glycine + H2O <=> Tetrahydrofolate + L-Serine (R00945, EC 2.1.2.1). Catalysed by glycine hydroxymethyltransferase: 122578199, 122586530, 122591317, 122603112, 122603245, 122611255.
* L-Serine <=> Hydroxypyruvate. L-Serine + Glyoxylate <=> Hydroxypyruvate + Glycine (R00588, EC 2.6.1.45). Catalysed by alanine-glyoxylate transaminase / serine-glyoxylate transaminase / serine-pyruvate transaminase: 122598977.
* Hydroxypyruvate <=> D-Glycerate. D-Glycerate + NAD+ <=> Hydroxypyruvate + NADH + H+ (R01388, EC 1.1.1.29, 1.1.1.81). Catalysed by glycerate dehydrogenase: 122611170; glyoxylate/hydroxypyruvate reductase: 122578514, 122593091, 122594342.
* 2-Phospho-D-glycerate <=> Phosphoenolpyruvate. 2-Phospho-D-glycerate <=> Phosphoenolpyruvate + H2O (R00658, EC 4.2.1.11). Catalysed by enolase 1/2/3: 122582251, 122586857, 122602735, 122605224, 122611176.
* 5-Carboxy-2-pentenoyl-CoA <=> (3S)-3-Hydroxyadipyl-CoA. 5-Carboxy-2-pentenoyl-CoA + H2O <=> (3S)-3-Hydroxyadipyl-CoA (R06942, EC 4.2.1.17). Catalysed by enoyl-CoA hydratase: 122587354.
* (3S)-3-Hydroxyadipyl-CoA <=> 3-Oxoadipyl-CoA. (3S)-3-Hydroxyadipyl-CoA + NAD+ <=> 3-Oxoadipyl-CoA + NADH + H+ (R06941, EC 1.1.1.157). Catalysed by 3-hydroxybutyryl-CoA dehydrogenase: 122596484.
* Acetate <=> Acetyl-CoA. ATP + Acetate + CoA <=> AMP + Diphosphate + Acetyl-CoA (R00235, EC 6.2.1.1). Catalysed by acetyl-CoA synthetase: 122579659, 122604073; acetate/butyrate---CoA ligase: 122582214.
* Formate + Tetrahydrofolate <=> 10-Formyltetrahydrofolate. Tetrahydrofolate + Formate + ATP <=> ADP + Orthophosphate + 10-Formyltetrahydrofolate (R00943, EC 6.3.4.3). Catalysed by formate--tetrahydrofolate ligase: 122582057, 122602844.
* 10-Formyltetrahydrofolate <=> 5,10-Methenyltetrahydrofolate. 5,10-Methenyltetrahydrofolate + H2O <=> 10-Formyltetrahydrofolate + H+ (R01655, EC 3.5.4.9). Catalysed by methylenetetrahydrofolate dehydrogenase (NADP+) / methenyltetrahydrofolate cyclohydrolase: 122582226, 122590871, 122608005.
* 5,10-Methenyltetrahydrofolate <=> 5,10-Methylenetetrahydrofolate. 5,10-Methylenetetrahydrofolate + NADP+ <=> 5,10-Methenyltetrahydrofolate + NADPH (R01220, EC 1.5.1.5). Catalysed by methylenetetrahydrofolate dehydrogenase (NADP+) / methenyltetrahydrofolate cyclohydrolase: 122582226, 122590871, 122608005.
* 5,10-Methylenetetrahydrofolate <=> 5-Methyltetrahydrofolate. 5-Methyltetrahydrofolate + NAD+ <=> 5,10-Methylenetetrahydrofolate + NADH + H+ (R07168, EC 1.5.1.54). Catalysed by methylenetetrahydrofolate reductase (NADH): 122590983.
* (2R)-3-Sulfolactate <=> 3-Sulfopyruvate. (2R)-3-Sulfolactate + NAD+ <=> 3-Sulfopyruvate + NADH + H+ (R07136, EC 1.1.1.37). Catalysed by malate dehydrogenase: 122597992, 122600426; malate dehydrogenase: 122579908, 122586743, 122595213, 122599168, 122600536, 122607443.
* L-Aspartate <=> 4-Phospho-L-aspartate. ATP + L-Aspartate <=> ADP + 4-Phospho-L-aspartate (R00480, EC 2.7.2.4). Catalysed by aspartate kinase: 122578049, 122603751; bifunctional aspartokinase / homoserine dehydrogenase 1: 122586829.
* 4-Phospho-L-aspartate <=> L-Aspartate 4-semialdehyde. L-Aspartate 4-semialdehyde + Orthophosphate + NADP+ <=> 4-Phospho-L-aspartate + NADPH + H+ (R02291, EC 1.2.1.11). Catalysed by aspartate-semialdehyde dehydrogenase: 122603081.
* 3-Oxopropanoate <=> Acetyl-CoA. 3-Oxopropanoate + CoA + NAD+ <=> Acetyl-CoA + CO2 + NADH + H+ (R00705, EC 1.2.1.18, 1.2.1.27). Catalysed by malonate-semialdehyde dehydrogenase (acetylating) / methylmalonate-semialdehyde dehydrogenase: 122593035, 122595835.
* 3-Oxopropanoate <=> Acetyl-CoA. 3-Oxopropanoate + CoA + NADP+ <=> Acetyl-CoA + CO2 + NADPH + H+ (R00706, EC 1.2.1.18). Catalysed by malonate-semialdehyde dehydrogenase (acetylating) / methylmalonate-semialdehyde dehydrogenase: 122593035, 122595835.
* D-Fructose 6-phosphate <=> D-Fructose 1,6-bisphosphate. ATP + D-Fructose 6-phosphate <=> ADP + D-Fructose 1,6-bisphosphate (R00756, EC 2.7.1.11). Catalysed by 6-phosphofructokinase 1: 122578095, 122582091, 122591128, 122593887, 122598234, 122599658, 122609990.
* Oxaloacetate <=> Phosphoenolpyruvate. ATP + Oxaloacetate <=> ADP + Phosphoenolpyruvate + CO2 (R00341, EC 4.1.1.49). Catalysed by phosphoenolpyruvate carboxykinase (ATP): 122578487, 122603327.
* Sulfate <=> Adenylyl sulfate. ATP + Sulfate <=> Diphosphate + Adenylyl sulfate (R00529, EC 2.7.7.4). Catalysed by 3'-phosphoadenosine 5'-phosphosulfate synthase: 122595115, 122603353.
* Adenylyl sulfate <=> 3'-Phosphoadenylyl sulfate. ATP + Adenylyl sulfate <=> ADP + 3'-Phosphoadenylyl sulfate (R00509, EC 2.7.1.25). Catalysed by adenylylsulfate kinase: 122578661, 122579797, 122603102; 3'-phosphoadenosine 5'-phosphosulfate synthase: 122595115, 122603353.
* Sulfite <=> Hydrogen sulfide. Hydrogen sulfide + 6 Oxidized ferredoxin + 3 H2O <=> Sulfite + 6 Reduced ferredoxin + 6 H+ (R00859, EC 1.8.7.1). Catalysed by sulfite reductase (ferredoxin): 122604325.
* Acetaldehyde <=> Acetate. Acetaldehyde + NAD+ + H2O <=> Acetate + NADH + H+ (R00710, EC 1.2.1.3). Catalysed by aldehyde dehydrogenase (NAD+): 122586897, 122587403, 122603686, 122603800, 122606729, 122608660, 122611263; aldehyde dehydrogenase family 7 member A1: 122595135.
* Glycolate <=> Glyoxylate. Glycolate + NADP+ <=> Glyoxylate + NADPH + H+ (R00465, EC 1.1.1.79). Catalysed by glyoxylate/hydroxypyruvate reductase: 122578514, 122593091, 122594342; glyoxylate/succinic semialdehyde reductase: 122581340, 122581341, 122595760.
* Glycolate <=> Glyoxylate. Glycolate + Oxygen <=> Glyoxylate + Hydrogen peroxide (R00475, EC 1.1.3.15). Catalysed by (S)-2-hydroxy-acid oxidase: 122591230, 122595423, 122595424, 122595535, 122596600, 122602185.
* Glycolate <=> Glyoxylate. Glycolate + NAD+ <=> Glyoxylate + NADH + H+ (R00717, EC 1.1.1.29). Catalysed by glycerate dehydrogenase: 122611170.
* 3-Hydroxypropanoate <=> 3-Oxopropanoate. 3-Hydroxypropanoate + NAD+ <=> 3-Oxopropanoate + NADH + H+ (R01608, EC 1.1.1.59). Catalysed by 3-hydroxyisobutyrate/3-hydroxypropionate dehydrogenase: 122582265.
* Succinate <=> Succinyl-CoA. ITP + Succinate + CoA <=> IDP + Orthophosphate + Succinyl-CoA (R00727, EC 6.2.1.4). Catalysed by succinyl-CoA synthetase alpha subunit: 122579218; succinyl-CoA synthetase beta subunit: 122591080.
* Fumarate + Acetoacetate <=> 4-Fumarylacetoacetate. Acetoacetate + Fumarate <=> 4-Fumarylacetoacetate + H2O (R01364, EC 3.7.1.2). Catalysed by fumarylacetoacetase: 122590571.
* (S)-Malate <=> Glyoxylate. (S)-Malate + CoA <=> Acetyl-CoA + H2O + Glyoxylate (R00472, EC 2.3.3.9). Catalysed by malate synthase: 122580214.
* Pyruvate <=> Phosphoenolpyruvate. ATP + Pyruvate <=> ADP + Phosphoenolpyruvate (R00200, EC 2.7.1.40). Catalysed by pyruvate kinase: 122581244, 122581301, 122581723, 122585586, 122585622, 122588434, 122593531, 122594269, 122597838, 122600733, 122602608, 122603218, 122604238, 122605463, 122609671, 122611290.
* Pyruvate <=> Acetyl-CoA. Pyruvate + CoA + NAD+ <=> Acetyl-CoA + CO2 + NADH + H+ (R00209, EC 1.2.1.104). Catalysed by pyruvate dehydrogenase E1 component subunit alpha: 122578224, 122606929; pyruvate dehydrogenase E1 component subunit beta: 122580054, 122595211, 122596359, 122603796; dihydrolipoyl dehydrogenase: 122578403, 122595555, 122602394, 122610755; pyruvate dehydrogenase E2 component (dihydrolipoyllysine-residue acetyltransferase): 122584448, 122586980, 122595113, 122601435.
* (S)-3-Hydroxybutanoyl-CoA <=> Acetoacetyl-CoA. (S)-3-Hydroxybutanoyl-CoA + NADP+ <=> Acetoacetyl-CoA + NADPH + H+ (R01976, EC 1.1.1.157). Catalysed by 3-hydroxybutyryl-CoA dehydrogenase: 122596484.
* L-Glutamate <=> L-Glutamine. 2 L-Glutamate + 2 Oxidized ferredoxin <=> L-Glutamine + 2-Oxoglutarate + 2 Reduced ferredoxin + 2 H+ (R00021, EC 1.4.7.1). Catalysed by glutamate synthase (ferredoxin): 122581218.
* L-Glutamate <=> L-Glutamine. 2 L-Glutamate + NAD+ <=> L-Glutamine + 2-Oxoglutarate + NADH + H+ (R00093, EC 1.4.1.14). Catalysed by glutamate synthase (NADH): 122586618.
* L-Glutamate <=> 2-Oxoglutarate. L-Glutamate + NAD+ + H2O <=> 2-Oxoglutarate + Ammonia + NADH + H+ (R00243, EC 1.4.1.3). Catalysed by glutamate dehydrogenase (NAD(P)+): 122584765, 122585055, 122602850.
* 2-Oxoglutarate <=> Succinyl-CoA. 2-Oxoglutarate + CoA + NAD+ <=> Succinyl-CoA + CO2 + NADH + H+ (R08549, EC 1.2.1.105). Catalysed by 2-oxoglutarate dehydrogenase E1 component: 122590593, 122598650, 122600912; dihydrolipoyl dehydrogenase: 122578403, 122595555, 122602394, 122610755; 2-oxoglutarate dehydrogenase E2 component (dihydrolipoamide succinyltransferase): 122592931, 122595894, 122599723.
